AGORA2 Streptococcus pneumoniae 670 6B: Arginine and proline metabolism
Organism: Streptococcus pneumoniae 670 6B
15 reactions and 10 genes.

1. 5-deoxyadenosine nuclosidase (5DOAN)
   5-Deoxyadenosine + Water → 5-deoxyribose + Adenine  (cytosol)

2. Adenosylmethionine Decarboxylase (ADMDC), EC 4.1.1.50
   S-Adenosyl-L-methionine + proton → S-Adenosylmethioninamine + Carbon dioxide  (cytosol)
   Rhea 15984; KEGG R00178; MetaNetX MNXR95455

3. Arginine deiminase (ARGDA), EC 3.5.3.6
   L-arginine + Water → L-citrulline + Ammonium  (cytosol)
   Genes: SP670_RS11650
   MetaNetX MNXR81722

4. arginine decarboxylase (ARGDC), EC 4.1.1.19
   L-arginine + proton → agmatinium(2+) + Carbon dioxide  (cytosol)
   Genes: SP670_RS06965
   MetaNetX MNXR778

5. Agmantine deiminase (AGMD), EC 3.5.3.12
   agmatinium(2+) + Water → N-Carbamoylputrescine + Ammonium  (cytosol)
   Genes: SP670_RS06935
   MetaNetX MNXR81576

6. N-Carbamoylputrescine amidase (NCPTRCA), EC 3.5.1.53
   Water + 2 proton + N-Carbamoylputrescine → Carbon dioxide + Ammonium + Putrescine  (cytosol)
   MetaNetX MNXR82011

7. Carbamate kinase (CBMKr), EC 2.7.2.2
   ATP + Carbon dioxide + Ammonium ⇌ ADP + Carbamoyl phosphate + 2 proton  (cytosol)
   Genes: SP670_RS11660
   MetaNetX MNXR81878

8. L-Erythro-4-Hydroxyglutamate:2-Oxoglutarate Aminotransferase (EHGLAT), EC 2.6.1.1
   2-Oxoglutarate + erythro-4-hydroxy-L-glutamate(1-) → 4-hydroxy-2-oxoglutarate(2-) + L-glutamate  (cytosol)
   Genes: SP670_RS08060
   MetaNetX MNXR33771

9. 2-dehydro-3-deoxy-phosphogluconate aldolase (DDPGA), EC 4.1.2.14
   4-hydroxy-2-oxoglutarate(2-) ⇌ glyoxylate + Pyruvate  (cytosol)
   Genes: SP670_RS01945 and SP670_RS01945
   MetaNetX MNXR1487

10. glutamate 5-kinase (GLU5K), EC 2.7.2.11
   ATP + L-glutamate → ADP + L-Glutamate 5-phosphate  (cytosol)
   Genes: 189423.5.1462.peg
   MetaNetX MNXR32778

11. Glutamate-5-semialdehyde dehydrogenase, reversible (G5SDr), EC 1.2.1.41
   L-Glutamate 5-phosphate + proton + Nicotinamide adenine dinucleotide phosphate - reduced ⇌ L-Glutamate 5-semialdehyde + Nicotinamide adenine dinucleotide phosphate + hydrogenphosphate  (cytosol)
   Genes: 189423.5.1461.peg
   MetaNetX MNXR2454

12. methylthioadenosine nucleosidase (MTAN), EC 3.2.2.16
   5-Methylthioadenosine + Water → 5-Methylthio-D-ribose + Adenine  (cytosol)
   Genes: SP670_RS06580 and SP670_RS06580
   MetaNetX MNXR3638

13. ornithine transaminase (ORNTA), EC 2.6.1.13
   2-Oxoglutarate + Ornithine → L-Glutamate 5-semialdehyde + L-glutamate  (cytosol)
   MetaNetX MNXR32050

14. L-ProlineNADP+ 5-oxidoreductase (P5CRyr), EC 1.5.1.2
   Nicotinamide adenine dinucleotide phosphate + L-proline ⇌ 1-Pyrroline-5-carboxylate + 2 proton + Nicotinamide adenine dinucleotide phosphate - reduced  (cytosol)
   Genes: SP670_RS06875
   MetaNetX MNXR7299

15. L-ProlineNAD+ 5-Oxidoreductase (PRO1x), EC 1.5.1.2, 1.5.99.8
   Nicotinamide adenine dinucleotide + L-proline → 1-Pyrroline-5-carboxylate + 2 proton + Nicotinamide adenine dinucleotide - reduced  (cytosol)
   Genes: SP670_RS06875
   Rhea 14108; KEGG R01248; MetaNetX MNXR102303

Genes: SP670_RS06935, SP670_RS11650, SP670_RS06965, SP670_RS11660, SP670_RS01945, SP670_RS08060, 189423.5.1461.peg, 189423.5.1462.peg, SP670_RS06580, SP670_RS06875